Exchange and demand reactions in an organism or community that the file does not name
Subsystem of 17514 (SBRG/Pseudomonas_putida_GEMs), a genome-scale metabolic model of an organism or community that the file does not name. It holds 436 reactions.

Boundary reactions, cytosol, leaves the system: C100 Medium chain length aliphatic Polyhydroxyalkanote; C100 Medium chain length phenyl Polyhydroxyalkanoate; C101 Medium chain length aliphatic Polyhydroxyalkanote; C120 Medium chain length Polyhydroxyalkanoate; C121 Medium chain length Polylydroxyalkanoate; C121d5 Medium chain length Polyhydroxyalkanoate; C140 Medium chain length Polylydroxyalkanoate; C141 Medium chain length Polyhydroxyalkanoate; C141 Medium chain length Polyhydroxyalkanoate cis 5; C142 Medium chain length Polyhydroxyalkanoate; C40 Medium chain length aliphatic Polyhydroxyalcanoate; C40 Medium chain length acetylthio Polyhydroxyalkanoate; C40 Medium chain length phenyl Polyhydroxyalkanoate; C50 Medium chain length aliphatic Polyhydroxyalkanoate; C50 Medium chaing length phenyl Polyhydroxyalkanoate; C60 Medium chain length aliphatic Polyhydroxyalkanoate; C60 Medium chain length acetylthio Polyhydroxyalkanoate; C60 Medium chaing length phenyl Polyhydroxyalkanoate; C70 Medium chain length aliphatic Polyhydroxyalkanoate; C70 Medium chain length phenyl Polyhydroxyalkanoate; C80 Medium chain length aliphatic Polyhydroxyalkanoate; C80 Medium chain length phenyl Polyhydroxyalkanoate; C90 Medium chain length aliphatic Polyhydroxyalkanoate; C90 Medium chain length phenyl Polyhydroxyalkanoate; N-acetylmuramate 6-phosphate; Polyphosphate 50; N-Acetyl-D-glucosamine; 1,2-Dioxopropanoic acid; Tripeptide derivated from pqq biosynthesis.
Boundary reactions, extracellular space, leaves the system: 1,2-Diacyl-sn-glycerol (dihexadecanoyl, n-C16:0); 1,2-Diacyl-sn-glycerol (dioctadecanoyl, n-C18:0); 1 3 Diaminopropane; 1,5-Diaminopentane; 1 Acyl sn glycerol hexadecanoate; 1 Acyl sn glycerol octadecanoate; 1 Acyl sn glycerol nC181d9; 1 Acyl sn glycerol nC182d9d12; 2,5-diketo-D-gluconate; Meso-2,6-Diaminoheptanedioate; 2-Aminoethylphosphonate; 2-Dehydro-3-deoxy-D-gluconate; 2-Dehydro-D-gluconate; N 2 methyl 3 5 dinitrophenyl 4 methyl 3 5 dinitroaniline; 3,4-Dihydroxybenzoate; 3,4-Dihydroxy-trans-cinnamate; 3,4-Dihydroxy-L-phenylalanine; N N bis 3 5 dinitrotolyl amine; 3 Hydroxy 4 acetylthiobutanoic acid; 3-Methylbutanoic acid; 3-Oxoadipate; Cis 4 Hydroxy D proline; 5-Methylcytosine; 6 acetylthiohexanoic acid; 6-Hydroxynicotinate; D-Methionine; L-alanine-L-glutamate; N-Carbamoylputrescine; 3 Hydroxy 4Z decenic acid; 3 Hydroxy 4 acetylthiobutanoic acid; 3 Hydroxy 6acetylthiohexanoic acid; 3 hydroxy cis myristol 7 en; 3 hydroxydecanoic acid; 3 Hydroxydodecanoic 5 en acid; 3 Hydroxydodecanoic 6 en acid; 3 Hydroxydodecanoic acid; 3 Hydroxyhexadecanoic acid; 3 hydroxyheptanoic acid; 3 hydroxyhexanoic acid; 3 hydroxynonanoic acid; 3 hydroxyoctanoic acid; 3 Hydroxyphenylbutanoic acid; 3 Hydroxy 10 phenyldecanoic acid; 3 Hydroxy 7 phenylheptanoic acid; 3 Hydroxy 6 phenylhexanoic acid; 3 Hydroxy 9 phenylnonanoic acid; 3 Hydroxy 8 phenyloctanoic acid; 3 Hydroxy 5 phenylpentanoic acic; 3 Hydroxypentanoic acid; 3 hydroxy 5Z 8Z tetradecedienic acid; 3 hydroxy 5Z tetradecenic acid; 3 Hydroxytetradecanoic acid; Trans 4 Hydroxycinnamate; Acetaldehyde; Cis-Aconitate; O-Acetyl-L-serine; Adenine; Adenosylcobalamin; Silver; Agmatine; Beta-Alanine; D-Alanyl-D-alanine; L alaninylhistidine; L alaninylleucine; L alaninylthreonine; L alaninyltryptophan; Alginate 1 units of acetylated D mannuronate and 4 units ofL guluronate; Alginate 2 units of acetylated D mannuronate and 3 units ofL guluronate; Alginate 3 units of acetylated D mannuronate and 2 units ofL guluronate; Alginate 4 units of acetylated D mannuronate and one unit ofL guluronate; Alginate 5 units of D mannuronate completelly acetylated; Allantoin; Ampicillin; Aerobactin minus Fe3; Aerobactin; D-Arginine; D Asparagine; Arsenite; Arsenate; Beta alanylL alanine; Beta alanyl beta alanine; Beta alanylL glycine; Beta alanylL leucine; Biliverdin cytosol; R R 2 3 Butanediol; Biotin; Butanesulfonate; Benzoate; L-Carnosine; Catechol; Cobinamide; Cob(I)alamin; Cadmium; Cellulose (n=4 repeating units); Cys Gly; Choline; Choline sulfate; Chorismate; Trans-Cinnamate; Chloramphenicol; Carboxymycobactin T (R=8 carbon, final carbon is carboxyl group); Carbon monoxide; Coniferol; Creatine cytosol; Chromite; Chromate; Creatinine; Cytosine; Cu+; Hydrogen cyanide; D-Cysteine; L-Cysteine; 1 2 Diacyl sn glycerol nC181d9; 1 2 Diacyl sn glycerol nC182d9d12; Dodecanoate (n-C12:0); 1 4 Diguanidinobutane; Dimmer of D mannuronate; N,N-Dimethylglycine; Dimethyl sulfone; Dopamine; L Ectoine; Enterochelin; Ethanesulfonate; Ethanol; Formaldehyde; Iron(III) chelated carboxymycobactin T (R=8 carbon, final carbon is carboxyl group); Iron (Fe3+); Fe(III)dicitrate; Iron III chelated mycobactin T; Ferrypyoverdine; Ferrypyoverdine P putida KT2440 specific; Ferrichrome; Ferrichrome minus Fe(III); Fe-enterobactin; Generic ferrioxamine-Fe-III; Ferroxamine minus Fe(3); Ferulate; Gallic acid; Glutarate; D-Glyceraldehyde; Glycine betaine; (R)-Glycerate; Glycol; L glycinylglutamine; L glycinylglutamate; Glycylglycine; L Glycinylmethionine; Glycylphenylalanine; L glycinylserine; Guanine.
Boundary reactions, extracellular space, leaves the system: Guanidinoacetate; Delta Guanidinovaleric acid; Hydrogen peroxide; Hydrogen sulfide; L-Homocysteine; Hexadecanoate (n-C16:0); Hexadecenoate (n-C16:1); Mercury charged 2; Homogentisate; L histidinylglycine; L histidinylhistidine; Heptanoate; Hypoxanthine; Isocitrate; Indole 3 acetate; Indole; Isethionic acid; D-Lactate; D Leucine; Leucylleucine; Linoleic acid (all cis C18:2) n-6; Lipopolysacharide LPS from P putida KT2440; D-Lysine; M-Xylene; D Mannuronate; Mycobactin T; Methanol; S-Methyl-L-methionine; Methanesulfonate; Nicotinate; Nitrite; Nitrate; Nitric oxide; Nonanoate; O methyltoluene; Oxaloacetate; Octadecanoate (n-C18:0); Octadecenoate (n-C18:1); Octanoate (n-C8:0); D-Ornithine; Orotate; 2-Oxoarginine; P-methyltoluene; Phenylacetic acid; Phenylacetaldehyde; Pb2; Phenylethyl alcohol; Pentanesulfonate; D-phenylalanine; 10 Phenyldecanoic acid; 7 Phenylheptanoic acid; 6 Phenylhexanoic acid; Protoheme; 9 Phenylnonanoic acid; 8 Phenyloctanoic acid; 5 phenylvaleric acid; Phenylpyruvate; (R)-Pantothenate; Diphosphate; Beta 1 4 glycosidic 1 beta D mannuronic 4L guluronic acid; Beta 1 4 glycosidic 2 beta D mannuronic 3L guluronic acid; Beta 1 4 glycosidic 3 beta D mannuronic 2L guluronic acid; Beta 1 4 glycosidic 4 beta D mannuronic 1L guluronic acid; Prealginate KT2440 beta 1 4 linked copolymers of bL guluronic acid 5 units; D-Proline; L-Prolinylglycine; Pentanoate; Petroselaidic acid; Pyridoxamine; Pyoverdine; Pyoverdine P putida specific; Antimonite; Siroheme; Shikimate; Sulfur dioxide; Sulfite; Spermidine; Sulfoacetate; Triacylglycerol hexadecanoate; Triacylglycerol octadecanoate; Triacylglycerol nC181d9; Triacylglycerol nC182d9d12; Taurine; Thiocyanate; Thymine; Trimmer of D mannuronate; 2 4 6 Trinitrotoluene; Toluene; L-Tryptophan; Thiosulfate; Tetradecanoate (n-C14:0); Tetradecenoate (n-C14:1); Tetracycline; D Tyrosine; L-Tyrosine; Uracil; Urea; Vaccenic acid; D Valine; Vanillin; Vanillate; Xanthine; 4 Hydroxypentanoate; 4 Oxopentanoate; Phenol; p-Cresol; m-Cresol; o-Cresol.
Boundary reactions, extracellular space, closed by default: 4-Aminobutanoate; 4-Hydroxybenzoate; Trans 4 Hydroxy L proline; 5-Aminopentanoate; 5-Oxoproline; Acetate; Acetoacetate; R Acetoin; Adenosine; 2-Oxoglutarate; D-Alanine; L-Alanine; L-Arginine; L-Asparagine; L-Aspartate; Beta Alaninamide; (R)-3-Hydroxybutanoate; Citrate; L-Carnitine; Decanoate (n-C10:0); Ethanolamine; Formate; D-Fructose; Fumarate; D-Galactarate; D-Galacturonate; D-Gluconate; D-Glucarate; D-Glucuronate; L-Glutamine; L-Glutamate; Glycine; Glycerol; Glycolate; L-Histidine; L-Homoserine; Hexanoate (n-C6:0); L-Isoleucine; Inosine; L-Lactate; L-Leucine; L-Lysine; D-Malate; L-Malate; D-Mannose; L-Methionine; Ornithine; Oxalate; Phenethylamine; L-Phenylalanine; Propionate (n-C3:0); L-Proline; Putrescine; Pyruvate; Quinate; D-Ribose; D-Serine; L-Serine; Succinate; L-Threonine; Uridine; L-Valine; 2_Oxobutanoate; D Fructose 6 phosphate; D Glucose 1 phosphate; D Glucose 6 phosphate; Glyoxylate; Maltose; Maltotriose; Thymidine; Trehalose; myo_Inositol; Lactose; Citraconate; Citramalate; D-Aspartate; 4-hydroxybutyrate; 2 Hydroxybutyrate; Pectin; Dextrin; L Sorbose; Meso Tartaric acid; Malonate; D-Tagatose; Tricarballylate; L-alanylglycine; Gly asp L; Gly glu L; (R)-Propane-1,2-diol; N-Acetyl-D-glucosamine; N-Acetyl-D-mannosamine; N-Acetylneuraminate; D-Allose; L-Arabinose; Butyrate (n-C4:0); Dihydroxyacetone; L-Fucose; D-Galactose; Galactitol; D-Glucosamine; Glycerol 3-phosphate; L-Lyxose; 1-O-methyl-Beta-D-glucuronate; D-Mannitol; D-Sorbitol; L-tartrate; Tyramine; acetamide; Cellobiose; Melibiose; Glycerol 2 phosphate; N AcetylL glutamate; Deoxyribose; D-Xylose; Gly pro L.
Boundary reactions, extracellular space, both ways: Calcium; Chloride; CO2; Co2+; Copper; Fe2+; H2O; H+; Bicarbonate; Potassium; Magnesium; Manganese; Molybdate; Sodium; Ammonium; Nickel; Phosphate; Selenate; Sulfate; Tungstate; Zinc; N Acetylmethionine sulfoximine; N Acetylphosphinothricin; 2 Decanone; 3 Decanone; 4 Decanone; Methionine sulfoximine; 2 Nonanone; L Phosphinothricin; 2 Undecanone.
Boundary reactions, extracellular space, enters the system: D-Glucose; O2.
Boundary reactions, cytosol, both ways: Pre existent Polyhydroxyalkanoate granule.
Boundary reactions, cytosol, enters the system: Peptide pqqA from Pseudomonas putida MWTKPAYTDLRIGFEVTMYFANR.